# Glutathione metabolism - Pseudomonas sp. CCOS 191
KEGG pathway psec00480
Organism: Pseudomonas sp. CCOS 191 (Prokaryotes > Bacteria > other Gammaproteobacteria > Pseudomonas)
Derived from the reference map by orthology, which does not show that the pathway is active here.
Class: Metabolism > Metabolism of other amino acids

Glutathione biosynthesis, glutamate => glutathione (module M00118, complete in this genome)
1. L-Glutamate => gamma-L-Glutamyl-L-cysteine. ATP + L-Glutamate + L-Cysteine <=> ADP + Orthophosphate + gamma-L-Glutamyl-L-cysteine (R00894, EC 6.3.2.2). Catalysed by glutamate---cysteine ligase: gshA (CCOS191_5091); glutamate---cysteine ligase / carboxylate-amine ligase: CCOS191_2698.
2. gamma-L-Glutamyl-L-cysteine => Glutathione. ATP + gamma-L-Glutamyl-L-cysteine + Glycine <=> ADP + Orthophosphate + Glutathione (R00497, EC 6.3.2.3). Catalysed by glutathione synthase: gshB (CCOS191_0496).

Further reactions
* 5-Oxoproline => L-Glutamate. ATP + 5-Oxoproline + 2 H2O <=> ADP + Orthophosphate + L-Glutamate (R00251, EC 3.5.2.9). Catalysed by 5-oxoprolinase (ATP-hydrolysing) subunit A: CCOS191_2252, CCOS191_3960; 5-oxoprolinase (ATP-hydrolysing) subunit B: CCOS191_3959; 5-oxoprolinase (ATP-hydrolysing) subunit C: CCOS191_3958.
* NADPH + Glutathione disulfide => NADP+ + Glutathione. 2 Glutathione + NADP+ <=> Glutathione disulfide + NADPH + H+ (R00115, EC 1.8.1.7). Catalysed by glutathione reductase (NADPH): gor (CCOS191_2073).
* Glutathione => Glutathione disulfide. Hydrogen peroxide + 2 Glutathione <=> Glutathione disulfide + 2 H2O (R00274, EC 1.11.1.9). Catalysed by glutathione peroxidase: gpo (CCOS191_3796), gpwA (CCOS191_1330), btuE (CCOS191_0874).
* Glutathione => Cys-Gly + L-Glutamate. Glutathione + H2O <=> Cys-Gly + L-Glutamate (R00494, EC 3.4.19.13). Catalysed by gamma-glutamyltranspeptidase / glutathione hydrolase: ggt (CCOS191_0766), CCOS191_0342.
* Cys-Gly => Glycine + L-Cysteine. Cys-Gly + H2O <=> L-Cysteine + Glycine (R00899, EC 3.4.11.1, 3.4.11.2). Catalysed by leucyl aminopeptidase: pepA (CCOS191_0993); aminopeptidase N: pepN (CCOS191_1570).
* Glutathione + L-Amino acid => (5-L-Glutamyl)-L-amino acid + Cys-Gly. Glutathione + L-Amino acid <=> Cys-Gly + (5-L-Glutamyl)-L-amino acid (R01262, EC 2.3.2.2). Catalysed by gamma-glutamyltranspeptidase / glutathione hydrolase: ggt, CCOS191_0342.
* RX + Glutathione => R-S-Glutathione. RX + Glutathione <=> Halide + R-S-Glutathione (R03522, EC 2.5.1.18). Catalysed by glutathione S-transferase: CCOS191_3852, CCOS191_2342, CCOS191_4383, gstB (CCOS191_3786), CCOS191_0154, gstA (CCOS191_1266), CCOS191_2157, CCOS191_1576.
* R-S-Glutathione => R-S-Cysteinylglycine + L-Glutamate. R-S-Glutathione + H2O <=> R-S-Cysteinylglycine + L-Glutamate (R03916, EC 2.3.2.2). Catalysed by gamma-glutamyltranspeptidase / glutathione hydrolase: ggt, CCOS191_0342.
* R-S-Cysteinylglycine => S-Substituted L-cysteine + Glycine. R-S-Cysteinylglycine + H2O <=> S-Substituted L-cysteine + Glycine (R04951, EC 3.4.11.1, 3.4.11.2). Catalysed by leucyl aminopeptidase: pepA; aminopeptidase N: pepN.
* Glutathione <=> Cys-Gly + 5-Oxoproline (R11861, EC 4.3.2.7). Catalysed by glutathione-specific gamma-glutamylcyclotransferase: CCOS191_5110.
* NADP+ => NADPH. Isocitrate + NADP+ <=> 2-Oxoglutarate + CO2 + NADPH + H+ (R00267, EC 1.1.1.42). Catalysed by isocitrate dehydrogenase: icd1 (CCOS191_3317), icd2 (CCOS191_3318).
* NADP+ => NADPH. 6-Phospho-D-gluconate + NADP+ <=> D-Ribulose 5-phosphate + CO2 + NADPH + H+ (R01528, EC 1.1.1.44). Catalysed by 6-phosphogluconate dehydrogenase: CCOS191_3445.
* NADP+ => NADPH. 6-Phospho-D-gluconate + NADP+ <=> 6-Phospho-2-dehydro-D-gluconate + NADPH + H+ (R02034, EC 1.1.1.43). Catalysed by phosphogluconate 2-dehydrogenase: ghrB2 (CCOS191_2350).
* NADP+ => NADPH. beta-D-Glucose 6-phosphate + NADP+ <=> D-Glucono-1,5-lactone 6-phosphate + NADPH + H+ (R02736, EC 1.1.1.363, 1.1.1.49). Catalysed by glucose-6-phosphate 1-dehydrogenase: zwf2 (CCOS191_3444), zwf3 (CCOS191_5245), zwf1 (CCOS191_1027).
* L-Ornithine => Putrescine. L-Ornithine <=> Putrescine + CO2 (R00670, EC 4.1.1.17). Catalysed by ornithine decarboxylase: CCOS191_0953.

Compounds on the reference map, across all species
NADPH; NADP+; Acetyl-CoA; L-Glutamate; Glycine; Glutathione; Ascorbate; L-Ornithine; L-Cysteine; Glutathione disulfide; Putrescine; L-Amino acid; Spermidine; gamma-L-Glutamyl-L-cysteine; Spermine; RX; Cys-Gly; Cadaverine; 5-Oxoproline; Trypanothione; R-S-Glutathione; Trypanothione disulfide; Bis-gamma-glutamylcystine; (5-L-Glutamyl)-L-amino acid; Dehydroascorbate; S-Substituted L-cysteine; S-Substituted N-acetyl-L-cysteine; R-S-Cysteinylglycine; Glutathionylspermidine; Glutathionylspermine; Bis(glutathionyl)spermine; Bis(glutathionyl)spermine disulfide; Aminopropylcadaverine; Glutathionylaminopropylcadaverine; Homotrypanothione; Homotrypanothione disulfide; Tryparedoxin; Tryparedoxin disulfide

Modules complete in this genome
* Glutathione biosynthesis, glutamate => glutathione (M00118)

Related pathways
* Arginine biosynthesis; Alanine, aspartate and glutamate metabolism; Cysteine and methionine metabolism; Taurine and hypotaurine metabolism; Cyanoamino acid metabolism
